One subsystem of AGORA2 Staphylococcus aureus HI022, a genome-scale metabolic model of Staphylococcus aureus HI022, version 2.01: 3 reactions and 8 genes.

1. Superoxide Dismutase, EC 1.15.1.1
   2 proton + 2 superoxide -> Hydrogen peroxide + O2  (cytosol)
   Genes: (SW3_RS04510 or SW3_RS11525) or (SW3_RS11525 or SW3_RS04510)
   KEGG R00275; MetaNetX MNXR104498

2. hydrogen peroxide reductase (thioredoxin), EC 1.11.1.7
   Hydrogen peroxide + Reduced thioredoxin -> 2 Water + Oxidized thioredoxin  (cytosol)
   Genes: SW3_RS16440 or SW3_RS13510 or SW3_RS07905 or SW3_RS07935 or SW3_RS09180
   MetaNetX MNXR84323

3. Hydrogen-Peroxide:Hydrogen-Peroxide Oxidoreductase Ec:1.11.1.6
   2 Hydrogen peroxide -> 2 Water + O2  (cytosol)
   Genes: SW3_RS10160
   MetaNetX MNXR1045

Genes: SW3_RS04510, SW3_RS11525, SW3_RS16440, SW3_RS13510, SW3_RS07905, SW3_RS07935, SW3_RS09180, SW3_RS10160

Subsystem: ROS detoxification